Cholesterol metabolism in Escherichia coli 1 2741
Subsystem of AGORA2 Escherichia coli 1 2741, a genome-scale metabolic model of Escherichia coli 1 2741, version 2.01. It holds 5 reactions and 5 genes.

1. Dimethylallyltranstransferase, EC 2.5.1.1
   Dimethylallyl diphosphate + Isopentenyl diphosphate -> Geranyl diphosphate + Diphosphate  (cytosol)
   Genes: EC12741_RS11600 and unknown genes and (EC12741_RS19125 or WP_000347242.1)
   Rhea 22411; KEGG R01658; MetaNetX MNXR97512

2. Geranyltranstransferase, EC 2.5.1.10
   Geranyl diphosphate + Isopentenyl diphosphate -> Farnesyl diphosphate + Diphosphate  (cytosol)
   Genes: (EC12741_RS11600 and unknown genes and (WP_000347242.1 or EC12741_RS19125)) or (EC12741_RS19125 or WP_000347242.1)
   Rhea 19364; KEGG R02003; MetaNetX MNXR99634

3. Farnesyltranstransferase, EC 2.5.1.29
   Farnesyl diphosphate + Isopentenyl diphosphate -> 2-trans,6-trans,10-trans-geranylgeranyl diphosphate(3-) + Diphosphate  (cytosol)
   Genes: EC12741_RS11600
   MetaNetX MNXR55435

4. Farnesyltranstransferase (Trans, Trans, Cis-Geranylgeranyl Diphosphate-Generating), EC 2.5.1.-
   Farnesyl diphosphate + Isopentenyl diphosphate -> Diphosphate + trans,trans,cis-Geranylgeranyl diphosphate  (cytosol)
   Genes: EC12741_RS24970
   MetaNetX MNXR99666

5. Squalene epoxidase (nad[c])
   proton + Nicotinamide adenine dinucleotide - reduced + O2 + squalene -> (S)-2,3-epoxysqualene + Water + Nicotinamide adenine dinucleotide  (cytosol)
   Genes: WP_001353183.1
   MetaNetX MNXR4898